Triacylglycerol Synthesis in Homo sapiens
Subsystem of enterocyte_VMH (Anna-cell/mimeco), a genome-scale metabolic model of Homo sapiens. It holds 5 reactions and 14 genes.
The model file names no subsystems; reactions are grouped by the subsystem or pathway that their identifiers have in BiGG, VMH, KEGG or MetaCyc, so a group may be only a fragment of its pathway.

1. glycerol-3-phosphate acyltransferase
   R total Coenzyme A + Glycerol 3-phosphate -> CoA + lysophosphatidic acid  (cytosol)
   Genes: GPAM

2. 1-acylglycerol-3-phosphate O-acyltransferase 1
   R total 2 coenzyme A + lysophosphatidic acid -> CoA + phosphatidate(2-)  (cytosol)
   Genes: AGPAT2 or GPAT4 or AGPAT4 or AGPAT3 or AGPAT3 or AGPAT5 or AGPAT1

3. phosphatidic acid phosphatase
   H2O + phosphatidate(2-) -> phosphate + diglyceride  (cytosol)
   Genes: PLPP2 or PLPP1 or PLPP3 or PLPP1

4. diacylglycerol acyltransferase
   diglyceride + R total 3 Coenzyme A -> CoA + triglyceride  (cytosol)
   Genes: DGAT1 or DGAT2

5. monoacylglycerol acyltransferase
   R total Coenzyme A + monoacylglycerol 2 -> CoA + diglyceride  (cytosol)
   Genes: MOGAT1 or MOGAT2